Pathway: Microbial metabolism in diverse environments - Cystobacter fuscus (part 2 of 2)
KEGG pathway cfus01120
Organism: Cystobacter fuscus (Prokaryotes > Bacteria > Myxococcota > Cystobacter)
Genes are placed on KEGG's reference pathway by orthology. The organism may not use every step.

[Further reactions]
- Hydrogen sulfide + O-Acetyl-L-serine <=> Acetate + L-Cysteine. O-Acetyl-L-serine + Hydrogen sulfide <=> L-Cysteine + Acetate (R00897, EC 2.5.1.47). Catalysed by cysteine synthase: CYFUS_000404, CYFUS_007387.
- L-Serine <=> 5,10-Methylenetetrahydromethanopterin. L-Serine + 5,6,7,8-Tetrahydromethanopterin <=> 5,10-Methylenetetrahydromethanopterin + Glycine + H2O (R09099, EC 2.1.2.1). Catalysed by glycine hydroxymethyltransferase: CYFUS_003474.
- 2-Phospho-D-glycerate <=> 3-Phospho-D-glycerate (R01518, EC 5.4.2.11, 5.4.2.12). Catalysed by 2,3-bisphosphoglycerate-dependent phosphoglycerate mutase: CYFUS_009511; 2,3-bisphosphoglycerate-independent phosphoglycerate mutase: CYFUS_003153; 2,3-bisphosphoglycerate-dependent phosphoglycerate mutase: CYFUS_002919.
- alpha-D-Glucose 6-phosphate <=> beta-D-Fructose 6-phosphate (R02740, EC 5.3.1.9). Catalysed by glucose-6-phosphate isomerase: CYFUS_000769.
- Homogentisate <=> 4-Maleylacetoacetate. Homogentisate + Oxygen <=> 4-Maleylacetoacetate (R02519, EC 1.13.11.5). Catalysed by homogentisate 1,2-dioxygenase: CYFUS_007418.
- 3-Fumarylpyruvate <=> Fumarate + Pyruvate. 3-Fumarylpyruvate + H2O <=> Fumarate + Pyruvate (R01085, EC 3.7.1.20). Catalysed by fumarylpyruvate hydrolase: CYFUS_005246.
- Formate <=> CO2. Formate + NAD+ <=> H+ + CO2 + NADH (R00519, EC 1.17.1.9). Catalysed by formate dehydrogenase iron-sulfur subunit: CYFUS_009733.
- S-(Hydroxymethyl)glutathione <=> S-Formylglutathione. S-(Hydroxymethyl)glutathione + NAD+ <=> S-Formylglutathione + NADH + H+ (R06983, EC 1.1.1.284). Catalysed by S-(hydroxymethyl)glutathione dehydrogenase / alcohol dehydrogenase: CYFUS_001207.
- S-Formylglutathione <=> Formate. S-Formylglutathione + H2O <=> Formate + Glutathione (R00527, EC 3.1.2.12). Catalysed by S-formylglutathione hydrolase: CYFUS_001206.
- D-Gluconic acid <=> 6-Phospho-D-gluconate. ATP + D-Gluconic acid <=> ADP + 6-Phospho-D-gluconate (R01737, EC 2.7.1.12). Catalysed by gluconokinase: CYFUS_000871.
- L-Aspartate 4-semialdehyde <=> (2S,4S)-4-Hydroxy-2,3,4,5-tetrahydrodipicolinate. L-Aspartate 4-semialdehyde + Pyruvate <=> (2S,4S)-4-Hydroxy-2,3,4,5-tetrahydrodipicolinate + H2O (R10147, EC 4.3.3.7). Catalysed by 4-hydroxy-tetrahydrodipicolinate synthase: CYFUS_006704, CYFUS_008254.
- L-2,4-Diaminobutanoate <=> 1,3-Diaminopropane. L-2,4-Diaminobutanoate <=> 1,3-Diaminopropane + CO2 (R07650, EC 4.1.1.86). Catalysed by L-2,4-diaminobutyrate decarboxylase: CYFUS_009368.
- 3-Hydroxypimeloyl-CoA <=> 3-Oxopimeloyl-CoA. 3-Hydroxypimeloyl-CoA + NAD+ <=> 3-Oxopimeloyl-CoA + NADH + H+ (R05305, EC 1.1.1.35). Catalysed by 3-hydroxyacyl-CoA dehydrogenase / enoyl-CoA hydratase / 3-hydroxybutyryl-CoA epimerase: CYFUS_007160; 3-hydroxyacyl-CoA dehydrogenase: CYFUS_006964.
- 3-Oxopimeloyl-CoA <=> Glutaryl-CoA. 3-Oxopimeloyl-CoA + CoA <=> Glutaryl-CoA + Acetyl-CoA (R05586, EC 2.3.1.16). Catalysed by acetyl-CoA acyltransferase: CYFUS_006963, CYFUS_007161.
- Xanthine <=> Urate. Xanthine + NAD+ + H2O <=> Urate + NADH + H+ (R02103, EC 1.17.1.4). Catalysed by xanthine dehydrogenase YagR molybdenum-binding subunit: CYFUS_001830, CYFUS_004123, CYFUS_004798, CYFUS_005215, CYFUS_007083, CYFUS_007203, CYFUS_007603; xanthine dehydrogenase YagS FAD-binding subunit: CYFUS_001831, CYFUS_004124, CYFUS_004799, CYFUS_005214, CYFUS_007204; xanthine dehydrogenase small subunit: CYFUS_002356; xanthine dehydrogenase large subunit: CYFUS_002357; xanthine dehydrogenase YagT iron-sulfur-binding subunit: CYFUS_001832, CYFUS_004125, CYFUS_004800, CYFUS_005213, CYFUS_007202.
- 5-Hydroxyisourate <=> 5-Hydroxy-2-oxo-4-ureido-2,5-dihydro-1H-imidazole-5-carboxylate. 5-Hydroxyisourate + H2O <=> 5-Hydroxy-2-oxo-4-ureido-2,5-dihydro-1H-imidazole-5-carboxylate (R06601, EC 3.5.2.17). Catalysed by 5-hydroxyisourate hydrolase: CYFUS_009297.
- 5-Hydroxy-2-oxo-4-ureido-2,5-dihydro-1H-imidazole-5-carboxylate <=> (S)-Allantoin. 5-Hydroxy-2-oxo-4-ureido-2,5-dihydro-1H-imidazole-5-carboxylate <=> (S)-Allantoin + CO2 (R06604, EC 4.1.1.97). Catalysed by 2-oxo-4-hydroxy-4-carboxy-5-ureidoimidazoline decarboxylase: CYFUS_009296.
- (S)-Allantoin <=> Allantoate. (S)-Allantoin + H2O <=> Allantoate (R02425, EC 3.5.2.5). Catalysed by allantoinase: CYFUS_009294.
- Allantoate <=> (S)-Ureidoglycolate + Urea. Allantoate + H2O <=> (S)-Ureidoglycolate + Urea (R02422, EC 3.5.3.4). Catalysed by allantoicase: CYFUS_009295.
- Urea <=> HCO3- + Ammonia. Urea + 2 H2O <=> HCO3- + 2 Ammonia (R13420, EC 3.5.1.5). Catalysed by urease subunit alpha: CYFUS_009076; urease subunit gamma/beta: CYFUS_009077.
- Ammonia <=> L-Glutamine. ATP + L-Glutamate + Ammonia <=> ADP + Orthophosphate + L-Glutamine (R00253, EC 6.3.1.2). Catalysed by glutamine synthetase: CYFUS_007850, CYFUS_009668.
- Urate <=> 5-Hydroxyisourate. Urate + NADH + H+ + Oxygen <=> 5-Hydroxyisourate + NAD+ + H2O (R09514, EC 1.14.13.113). Catalysed by FAD-dependent urate hydroxylase: CYFUS_009293.
- Acrylic acid <=> Propenoyl-CoA. Acetyl-CoA + Acrylic acid <=> Acetate + Propenoyl-CoA (R05509, EC 2.8.3.12). Catalysed by glutaconate CoA-transferase, subunit A: CYFUS_003221, CYFUS_007359; glutaconate CoA-transferase, subunit B: CYFUS_003220, CYFUS_007358.
- Acrylic acid <=> Acrylamide. Acrylic acid + Ammonia <=> Acrylamide + H2O (R05551, EC 3.5.1.4). Catalysed by amidase: CYFUS_003197, CYFUS_003650, CYFUS_003846.
- Sulfate <=> Adenylyl sulfate. ADP + Sulfate <=> Orthophosphate + Adenylyl sulfate (R00530, EC 2.7.7.5). Catalysed by sulfate adenylyltransferase (ADP) / ATP adenylyltransferase: CYFUS_007269.
- 3'-Phosphoadenylyl sulfate <=> Adenylyl sulfate. 3'-Phosphoadenylyl sulfate + H2O <=> Adenylyl sulfate + Orthophosphate (R00508, EC 3.1.3.7). Catalysed by 3'(2'), 5'-bisphosphate nucleotidase: CYFUS_005737.
- O-Succinyl-L-homoserine + Hydrogen sulfide <=> L-Homocysteine + Succinate (R01288, EC 2.5.1.48). Catalysed by cystathionine gamma-synthase: CYFUS_004585, CYFUS_007363.
- Hydrogen sulfide <=> Polysulfide. n Hydrogen sulfide + n Quinone <=> Polysulfide + n Hydroquinone (R10152, EC 1.8.5.4). Catalysed by sulfide:quinone oxidoreductase: CYFUS_007256.
- Thiosulfate <=> Sulfite. Thiosulfate + Cyanide ion <=> Sulfite + Thiocyanate (R01931, EC 2.8.1.1). Catalysed by thiosulfate sulfurtransferase: CYFUS_000303.
- UDP-glucose <=> UDP-glucuronate. UDP-glucose + H2O + 2 NAD+ <=> UDP-glucuronate + 2 NADH + 2 H+ (R00286, EC 1.1.1.22). Catalysed by UDPglucose 6-dehydrogenase: CYFUS_001388, CYFUS_002610, CYFUS_009173.
- O-Phospho-L-serine <=> L-Serine. O-Phospho-L-serine + H2O <=> L-Serine + Orthophosphate (R00582, EC 3.1.3.3). Catalysed by phosphoserine phosphatase: CYFUS_001442.
- Ethanol <=> Acetaldehyde. Ethanol + NADP+ <=> Acetaldehyde + NADPH + H+ (R00746, EC 1.1.1.2). Catalysed by alcohol dehydrogenase (NADP+): CYFUS_005899, CYFUS_009167.
- Ethanol <=> Acetaldehyde. Ethanol + NAD+ <=> Acetaldehyde + NADH + H+ (R00754, EC 1.1.1.1). Catalysed by S-(hydroxymethyl)glutathione dehydrogenase / alcohol dehydrogenase: CYFUS_001207; alcohol dehydrogenase, propanol-preferring: CYFUS_005941, CYFUS_007213; alcohol / (R,R)-butanediol / aldehyde dehydrogenase: CYFUS_002669.
- D-Fructose 1-phosphate <=> Glycerone phosphate. D-Fructose 1-phosphate <=> Glycerone phosphate + D-Glyceraldehyde (R02568, EC 4.1.2.13). Catalysed by fructose-bisphosphate aldolase, class I: CYFUS_005143, CYFUS_007181.
- D-Glucose 1-phosphate <=> alpha-D-Glucose. D-Glucose 1-phosphate + H2O <=> alpha-D-Glucose + Orthophosphate (R00947, EC 3.1.3.10). Catalysed by glucose-1-phosphatase: CYFUS_001168.
- beta-D-Glucose <=> beta-D-Glucose 6-phosphate. ATP + beta-D-Glucose <=> ADP + beta-D-Glucose 6-phosphate (R01600, EC 2.7.1.2). Catalysed by glucokinase: CYFUS_008995.
- beta-D-Glucose <=> beta-D-Glucose 6-phosphate. Polyphosphate + beta-D-Glucose <=> Polyphosphate + beta-D-Glucose 6-phosphate (R02187, EC 2.7.1.63). Catalysed by polyphosphate glucokinase: CYFUS_001867.
- alpha-D-Glucose <=> alpha-D-Glucose 6-phosphate. ATP + alpha-D-Glucose <=> ADP + alpha-D-Glucose 6-phosphate (R01786, EC 2.7.1.2). Catalysed by glucokinase: CYFUS_008995.
- alpha-D-Glucose <=> alpha-D-Glucose 6-phosphate. Polyphosphate + alpha-D-Glucose <=> Polyphosphate + alpha-D-Glucose 6-phosphate (R02189, EC 2.7.1.63). Catalysed by polyphosphate glucokinase: CYFUS_001867.
- D-Glucose 1-phosphate <=> alpha-D-Glucose 6-phosphate (R00959, EC 5.4.2.2). Catalysed by phosphoglucomutase: CYFUS_009774; phosphomannomutase / phosphoglucomutase: CYFUS_008996.
- Butanoyl-CoA <=> Crotonoyl-CoA. Butanoyl-CoA + FAD <=> FADH2 + Crotonoyl-CoA (R01175, EC 1.3.8.1). Catalysed by butyryl-CoA dehydrogenase: CYFUS_005050.
- Benzoyl phosphate <=> Benzoate. Benzoyl phosphate + H2O <=> Benzoate + Orthophosphate (R01421, EC 3.6.1.7). Catalysed by acylphosphatase: CYFUS_007857.
- Cholesterol <=> Cholest-4-en-3-one. Cholesterol + Oxygen <=> Cholest-4-en-3-one + Hydrogen peroxide (R01459, EC 1.1.3.6). Catalysed by cholesterol oxidase: CYFUS_004144, CYFUS_007019.
- Pyridoxine <=> Pyridoxal. Pyridoxine + NADP+ <=> Pyridoxal + NADPH + H+ (R01708, EC 1.1.1.65). Catalysed by pyridoxine 4-dehydrogenase: CYFUS_003190.
- Pyridoxamine <=> Pyridoxal. Pyridoxamine + H2O + Oxygen <=> Pyridoxal + Ammonia + Hydrogen peroxide (R01710, EC 1.4.3.5). Catalysed by pyridoxamine 5'-phosphate oxidase: CYFUS_001896.
- Pyridoxine <=> Pyridoxal. Pyridoxine + Oxygen <=> Pyridoxal + Hydrogen peroxide (R01711, EC 1.4.3.5). Catalysed by pyridoxamine 5'-phosphate oxidase: CYFUS_001896.
- L-Homoserine <=> O-Phospho-L-homoserine. ATP + L-Homoserine <=> ADP + O-Phospho-L-homoserine (R01771, EC 2.7.1.39). Catalysed by homoserine kinase type II: CYFUS_002805.
- O-Phospho-L-homoserine <=> L-Threonine. O-Phospho-L-homoserine + H2O <=> L-Threonine + Orthophosphate (R01466, EC 4.2.3.1). Catalysed by threonine synthase: CYFUS_004276, CYFUS_008791.
- L-Threonine <=> Glycine. L-Threonine <=> Glycine + Acetaldehyde (R00751, EC 4.1.2.48). Catalysed by threonine aldolase: CYFUS_002114, CYFUS_006578.
- L-Homoserine <=> L-Aspartate 4-semialdehyde. L-Homoserine + NAD+ <=> L-Aspartate 4-semialdehyde + NADH + H+ (R01773, EC 1.1.1.3). Catalysed by homoserine dehydrogenase: CYFUS_003837; bifunctional aspartokinase / homoserine dehydrogenase 1: CYFUS_004584.
- L-Homoserine <=> L-Aspartate 4-semialdehyde. L-Homoserine + NADP+ <=> L-Aspartate 4-semialdehyde + NADPH + H+ (R01775, EC 1.1.1.3). Catalysed by homoserine dehydrogenase: CYFUS_003837; bifunctional aspartokinase / homoserine dehydrogenase 1: CYFUS_004584.
- L-Homoserine <=> O-Succinyl-L-homoserine. Succinyl-CoA + L-Homoserine <=> CoA + O-Succinyl-L-homoserine (R01777, EC 2.3.1.46). Catalysed by homoserine O-acetyltransferase/O-succinyltransferase: CYFUS_002784, CYFUS_008215.
- 3-Hydroxy-9,10-secoandrosta-1,3,5(10)-triene-9,17-dione <=> 3,4-Dihydroxy-9,10-secoandrosta-1,3,5(10)-triene-9,17-dione. 3-Hydroxy-9,10-secoandrosta-1,3,5(10)-triene-9,17-dione + Reduced FMN + Oxygen <=> 3,4-Dihydroxy-9,10-secoandrosta-1,3,5(10)-triene-9,17-dione + FMN + H2O (R09819, EC 1.14.14.12). Catalysed by 3-hydroxy-9,10-secoandrosta-1,3,5(10)-triene-9,17-dione monooxygenase: CYFUS_007628.
- Pectate <=> 4-(4-Deoxy-alpha-D-gluc-4-enuronosyl)-D-galacturonate. Pectate <=> 4-(4-Deoxy-alpha-D-gluc-4-enuronosyl)-D-galacturonate + Pectate (R02361, EC 4.2.2.2). Catalysed by pectate lyase: CYFUS_007632, CYFUS_008663, CYFUS_009082.
- (S)-Lactate <=> Pyruvate. (S)-Lactate + NAD+ <=> Pyruvate + NADH + H+ (R00703, EC 1.1.1.27). Catalysed by L-lactate dehydrogenase: CYFUS_003096.
- (4R,7R)-4-Isopropenyl-7-methyl-2-oxo-oxepanone <=> (3R)-6-Hydroxy-3-isopropenyl-heptanoate. (4R,7R)-4-Isopropenyl-7-methyl-2-oxo-oxepanone + H2O <=> (3R)-6-Hydroxy-3-isopropenyl-heptanoate (R06390, EC 3.1.1.83). Catalysed by epsilon-lactone hydrolase: CYFUS_004828, CYFUS_004913.
- epsilon-Caprolactone <=> 6-Hydroxyhexanoic acid. epsilon-Caprolactone + H2O <=> 6-Hydroxyhexanoic acid (R03751, EC 3.1.1.83). Catalysed by epsilon-lactone hydrolase: CYFUS_004828, CYFUS_004913.
- N-Succinyl-LL-2,6-diaminoheptanedioate <=> LL-2,6-Diaminoheptanedioate. N-Succinyl-LL-2,6-diaminoheptanedioate + H2O <=> Succinate + LL-2,6-Diaminoheptanedioate (R02734, EC 3.5.1.18). Catalysed by succinyl-diaminopimelate desuccinylase: CYFUS_009364.
- LL-2,6-Diaminoheptanedioate <=> meso-2,6-Diaminoheptanedioate (R02735, EC 5.1.1.7). Catalysed by diaminopimelate epimerase: CYFUS_006884.
- meso-2,6-Diaminoheptanedioate <=> L-Lysine. meso-2,6-Diaminoheptanedioate <=> L-Lysine + CO2 (R00451, EC 4.1.1.20). Catalysed by diaminopimelate decarboxylase: CYFUS_008255.
- L-Fuculose 1-phosphate <=> (S)-Lactaldehyde + Glycerone phosphate. L-Fuculose 1-phosphate <=> Glycerone phosphate + (S)-Lactaldehyde (R02262, EC 4.1.2.17). Catalysed by L-fuculose-phosphate aldolase: CYFUS_009703.
- D-Fructose <=> D-Fructose 1-phosphate. Protein N(pi)-phospho-L-histidine + D-Fructose <=> Protein histidine + D-Fructose 1-phosphate (R03232, EC 2.7.1.202). Catalysed by fructose PTS system EIIBC or EIIC component: CYFUS_000586.
- 2-Carboxy-2,5-dihydro-5-oxofuran-2-acetate <=> 2-Oxo-2,3-dihydrofuran-5-acetate. 2-Carboxy-2,5-dihydro-5-oxofuran-2-acetate <=> 2-Oxo-2,3-dihydrofuran-5-acetate + CO2 (R03470, EC 4.1.1.44). Catalysed by 4-carboxymuconolactone decarboxylase: CYFUS_005258.
- D-Allose 6-phosphate <=> D-Allulose 6-phosphate (R09030, EC 5.3.1.6). Catalysed by ribose 5-phosphate isomerase B: CYFUS_003473.
- 3-Hydroxy-3-(4-methylpent-3-en-1-yl)glutaryl-CoA <=> 7-Methyl-3-oxo-6-octenoyl-CoA. 3-Hydroxy-3-(4-methylpent-3-en-1-yl)glutaryl-CoA <=> 7-Methyl-3-oxo-6-octenoyl-CoA + Acetate (R08090, EC 4.1.3.4). Catalysed by hydroxymethylglutaryl-CoA lyase: CYFUS_005133.
- 7-Methyl-3-oxo-6-octenoyl-CoA <=> 5-Methylhex-4-enoyl-CoA + Acetyl-CoA. 7-Methyl-3-oxo-6-octenoyl-CoA + CoA <=> 5-Methylhex-4-enoyl-CoA + Acetyl-CoA (R08091, EC 2.3.1.16). Catalysed by acetyl-CoA acyltransferase: CYFUS_006963, CYFUS_007161.
- (2E)-5-Methylhexa-2,4-dienoyl-CoA <=> 3-Hydroxy-5-methylhex-4-enoyl-CoA. (2E)-5-Methylhexa-2,4-dienoyl-CoA + H2O <=> 3-Hydroxy-5-methylhex-4-enoyl-CoA (R08093, EC 4.2.1.17). Catalysed by 3-hydroxyacyl-CoA dehydrogenase / enoyl-CoA hydratase / 3-hydroxybutyryl-CoA epimerase: CYFUS_007160.
- 3-Hydroxy-5-methylhex-4-enoyl-CoA <=> 5-Methyl-3-oxo-4-hexenoyl-CoA. 3-Hydroxy-5-methylhex-4-enoyl-CoA + NAD+ <=> 5-Methyl-3-oxo-4-hexenoyl-CoA + NADH + H+ (R08094, EC 1.1.1.35). Catalysed by 3-hydroxyacyl-CoA dehydrogenase / enoyl-CoA hydratase / 3-hydroxybutyryl-CoA epimerase: CYFUS_007160.
- 5-Methyl-3-oxo-4-hexenoyl-CoA <=> 3-Methylcrotonyl-CoA. 5-Methyl-3-oxo-4-hexenoyl-CoA + CoA <=> 3-Methylcrotonyl-CoA + Acetyl-CoA (R08095, EC 2.3.1.16). Catalysed by acetyl-CoA acyltransferase: CYFUS_006963, CYFUS_007161.
- 2-Aminoethylphosphonate <=> Phosphonoacetaldehyde. 2-Aminoethylphosphonate + Pyruvate <=> Phosphonoacetaldehyde + L-Alanine (R04152, EC 2.6.1.37). Catalysed by 2-aminoethylphosphonate-pyruvate transaminase: CYFUS_007422.
- O-Phospho-L-serine <=> 3-Phosphonooxypyruvate. O-Phospho-L-serine + 2-Oxoglutarate <=> 3-Phosphonooxypyruvate + L-Glutamate (R04173, EC 2.6.1.52). Catalysed by phosphoserine aminotransferase: CYFUS_006675.
- 2,3,4,5-Tetrahydrodipicolinate <=> (2S,4S)-4-Hydroxy-2,3,4,5-tetrahydrodipicolinate. 2,3,4,5-Tetrahydrodipicolinate + NAD+ + H2O <=> (2S,4S)-4-Hydroxy-2,3,4,5-tetrahydrodipicolinate + NADH + H+ (R04198, EC 1.17.1.8). Catalysed by 4-hydroxy-tetrahydrodipicolinate reductase: CYFUS_008253.
- 2,3,4,5-Tetrahydrodipicolinate <=> (2S,4S)-4-Hydroxy-2,3,4,5-tetrahydrodipicolinate. 2,3,4,5-Tetrahydrodipicolinate + NADP+ + H2O <=> (2S,4S)-4-Hydroxy-2,3,4,5-tetrahydrodipicolinate + NADPH + H+ (R04199, EC 1.17.1.8). Catalysed by 4-hydroxy-tetrahydrodipicolinate reductase: CYFUS_008253.
- Protoanemonin <=> cis-Acetylacrylate. Protoanemonin + H2O <=> cis-Acetylacrylate (R05510, EC 3.1.1.45). Catalysed by carboxymethylenebutenolidase: CYFUS_005397, CYFUS_005698, CYFUS_006208, CYFUS_009439.
- 2,3,4,5-Tetrahydrodipicolinate <=> N-Succinyl-2-L-amino-6-oxoheptanedioate. Succinyl-CoA + 2,3,4,5-Tetrahydrodipicolinate + H2O <=> CoA + N-Succinyl-2-L-amino-6-oxoheptanedioate (R04365, EC 2.3.1.117). Catalysed by 2,3,4,5-tetrahydropyridine-2,6-dicarboxylate N-succinyltransferase: CYFUS_009366.
- N-Succinyl-LL-2,6-diaminoheptanedioate <=> N-Succinyl-2-L-amino-6-oxoheptanedioate. N-Succinyl-LL-2,6-diaminoheptanedioate + 2-Oxoglutarate <=> N-Succinyl-2-L-amino-6-oxoheptanedioate + L-Glutamate (R04475, EC 2.6.1.17). Catalysed by acetylornithine/N-succinyldiaminopimelate aminotransferase: CYFUS_006442; N-succinyldiaminopimelate aminotransferase: CYFUS_005136.
- cis-4-Carboxymethylenebut-2-en-4-olide <=> 2-Maleylacetate. cis-4-Carboxymethylenebut-2-en-4-olide + H2O <=> 2-Maleylacetate (R03893, EC 3.1.1.45). Catalysed by carboxymethylenebutenolidase: CYFUS_005397, CYFUS_005698, CYFUS_006208, CYFUS_009439.
- Parathion <=> Paraoxon. Parathion + [Reduced NADPH---hemoprotein reductase] + Oxygen <=> Paraoxon + [Oxidized NADPH---hemoprotein reductase] + Sulfur + H2O (R05259, EC 1.14.14.1). Catalysed by cytochrome P450 / NADPH-cytochrome P450 reductase: CYFUS_003436, CYFUS_004514, CYFUS_009336.
- Chloroacetaldehyde <=> Chloroacetic acid. Chloroacetaldehyde + NAD+ + H2O <=> Chloroacetic acid + NADH + H+ (R05286, EC 1.2.1.3). Catalysed by aldehyde dehydrogenase (NAD+): CYFUS_000874, CYFUS_003329.
- trans-3-Chloro-2-propene-1-ol <=> trans-3-Chloroallyl aldehyde. trans-3-Chloro-2-propene-1-ol + NAD+ <=> trans-3-Chloroallyl aldehyde + NADH + H+ (R05233, EC 1.1.1.1). Catalysed by S-(hydroxymethyl)glutathione dehydrogenase / alcohol dehydrogenase: CYFUS_001207; alcohol dehydrogenase, propanol-preferring: CYFUS_005941, CYFUS_007213.
- trans-3-Chloroallyl aldehyde <=> trans-3-Chloroacrylic acid. trans-3-Chloroallyl aldehyde + H2O <=> trans-3-Chloroacrylic acid + 2 H+ (R05237, EC 1.2.1.3). Catalysed by aldehyde dehydrogenase (NAD+): CYFUS_000874, CYFUS_003329.
- cis-3-Chloro-2-propene-1-ol <=> cis-3-Chloroallyl aldehyde. cis-3-Chloro-2-propene-1-ol + NAD+ <=> cis-3-Chloroallyl aldehyde + NADH + H+ (R05234, EC 1.1.1.1). Catalysed by S-(hydroxymethyl)glutathione dehydrogenase / alcohol dehydrogenase: CYFUS_001207; alcohol dehydrogenase, propanol-preferring: CYFUS_005941, CYFUS_007213.
- cis-3-Chloroallyl aldehyde <=> cis-3-Chloroacrylic acid. cis-3-Chloroallyl aldehyde + H2O <=> cis-3-Chloroacrylic acid + 2 H+ (R05238, EC 1.2.1.3). Catalysed by aldehyde dehydrogenase (NAD+): CYFUS_000874, CYFUS_003329.
- Benzoylacetyl-CoA <=> Benzoyl-CoA. Benzoylacetyl-CoA + CoA <=> Benzoyl-CoA + Acetyl-CoA (R05506, EC 2.3.1.16). Catalysed by acetyl-CoA acyltransferase: CYFUS_006963, CYFUS_007161.
- 3-(3-Hydroxyphenyl)propanoic acid <=> 3-(2,3-Dihydroxyphenyl)propanoate. 3-(3-Hydroxyphenyl)propanoic acid + Oxygen + NADH + H+ <=> 3-(2,3-Dihydroxyphenyl)propanoate + H2O + NAD+ (R06786, EC 1.14.13.127). Catalysed by 3-(3-hydroxy-phenyl)propionate hydroxylase: CYFUS_001063, CYFUS_006792.
- Phenylpropanoate <=> cis-3-(Carboxy-ethyl)-3,5-cyclo-hexadiene-1,2-diol. Phenylpropanoate + Oxygen + NADH + H+ <=> cis-3-(Carboxy-ethyl)-3,5-cyclo-hexadiene-1,2-diol + NAD+ (R06782, EC 1.14.12.19). Catalysed by 3-phenylpropionate/trans-cinnamate dioxygenase ferredoxin reductase component: CYFUS_003345, CYFUS_005373; 3-phenylpropionate/trans-cinnamate dioxygenase subunit alpha: CYFUS_004269; 3-phenylpropionate/trans-cinnamate dioxygenase ferredoxin component: CYFUS_003303.
- cis-2-Chloro-4-carboxymethylenebut-2-en-1,4-olide <=> 2-Chloromaleylacetate. cis-2-Chloro-4-carboxymethylenebut-2-en-1,4-olide + H2O <=> 2-Chloromaleylacetate (R05511, EC 3.1.1.45). Catalysed by carboxymethylenebutenolidase: CYFUS_005397, CYFUS_005698, CYFUS_006208, CYFUS_009439.
- trans-4-Carboxymethylenebut-2-en-4-olide <=> 2-Maleylacetate. trans-4-Carboxymethylenebut-2-en-4-olide + H2O <=> 2-Maleylacetate (R06838, EC 3.1.1.45). Catalysed by carboxymethylenebutenolidase: CYFUS_005397, CYFUS_005698, CYFUS_006208, CYFUS_009439.
- Ferulate <=> Feruloyl-CoA. Ferulate + CoA + ATP <=> Feruloyl-CoA + Products of ATP breakdown (R05744, EC 6.2.1.34). Catalysed by trans-feruloyl-CoA synthase: CYFUS_000310.
- N-Cyclohexylformamide <=> Cyclohexyl isocyanide. N-Cyclohexylformamide <=> Cyclohexyl isocyanide + H2O (R05771, EC 4.2.1.103). Catalysed by cyclohexyl-isocyanide hydratase: CYFUS_000203, CYFUS_000268.
- (4S,7R)-4-Isopropenyl-7-methyl-2-oxo-oxepanone <=> (3S)-6-Hydroxy-3-isopropenyl-heptanoate. (4S,7R)-4-Isopropenyl-7-methyl-2-oxo-oxepanone + H2O <=> (3S)-6-Hydroxy-3-isopropenyl-heptanoate (R06392, EC 3.1.1.83). Catalysed by epsilon-lactone hydrolase: CYFUS_004828, CYFUS_004913.
- 2,5-Dichloro-carboxymethylenebut-2-en-4-olide <=> 2,5-Dichloro-4-oxohex-2-enedioate. 2,5-Dichloro-carboxymethylenebut-2-en-4-olide + H2O <=> 2,5-Dichloro-4-oxohex-2-enedioate (R06835, EC 3.1.1.45). Catalysed by carboxymethylenebutenolidase: CYFUS_005397, CYFUS_005698, CYFUS_006208, CYFUS_009439.
- 1-Hydroxymethylnaphthalene <=> 1-Naphthaldehyde. 1-Hydroxymethylnaphthalene + NAD+ <=> 1-Naphthaldehyde + NADH + H+ (R06917, EC 1.1.1.1). Catalysed by S-(hydroxymethyl)glutathione dehydrogenase / alcohol dehydrogenase: CYFUS_001207; alcohol dehydrogenase, propanol-preferring: CYFUS_005941, CYFUS_007213.
- (2-Naphthyl)methanol <=> 2-Naphthaldehyde. (2-Naphthyl)methanol + NAD+ <=> 2-Naphthaldehyde + NADH + H+ (R06927, EC 1.1.1.1). Catalysed by S-(hydroxymethyl)glutathione dehydrogenase / alcohol dehydrogenase: CYFUS_001207; alcohol dehydrogenase, propanol-preferring: CYFUS_005941, CYFUS_007213.
- 2-Phenylacetamide <=> Phenylacetic acid. 2-Phenylacetamide + H2O <=> Phenylacetic acid + Ammonia (R02540, EC 3.5.1.4). Catalysed by amidase: CYFUS_003197, CYFUS_003650, CYFUS_003846.
- Phenylacetonitrile <=> Phenylacetic acid. Phenylacetonitrile + 2 H2O <=> Phenylacetic acid + Ammonia (R07855, EC 3.5.5.1). Catalysed by nitrilase: CYFUS_000174, CYFUS_005834, CYFUS_008412.
- Thiobenzamide <=> Thiobenzamide S-oxide. Thiobenzamide + Oxygen + NADPH + H+ <=> Thiobenzamide S-oxide + NADP+ + H2O (R07836, EC 1.14.13.-). Catalysed by monooxygenase: CYFUS_007486.
- Thiobenzamide S-oxide <=> Thiobenzamide S,S-dioxide. Thiobenzamide S-oxide + NADPH + H+ + Oxygen <=> Thiobenzamide S,S-dioxide + NADP+ + H2O (R07837, EC 1.14.13.-). Catalysed by monooxygenase: CYFUS_007486.
- Benzonitrile <=> Benzoate. Benzonitrile + 2 H2O <=> Benzoate + Ammonia (R05591, EC 3.5.5.1). Catalysed by nitrilase: CYFUS_000174, CYFUS_005834, CYFUS_008412.
- Benzamide <=> Benzoate. Benzamide + H2O <=> Benzoate + Ammonia (R05590, EC 3.5.1.4). Catalysed by amidase: CYFUS_003197, CYFUS_003650, CYFUS_003846.
- Trinitrotoluene <=> 4-Hydroxylamino-2,6-dinitrotoluene. Trinitrotoluene + 2 NADPH + 2 H+ <=> 4-Hydroxylamino-2,6-dinitrotoluene + 2 NADP+ + H2O (R08014, EC 1.-.-.-). Catalysed by N-ethylmaleimide reductase: CYFUS_001491, CYFUS_002103, CYFUS_005119, CYFUS_009024, CYFUS_009379.
- Trinitrotoluene <=> 4-Hydroxylamino-2,6-dinitrotoluene. Trinitrotoluene + 2 NADH + 2 H+ <=> 4-Hydroxylamino-2,6-dinitrotoluene + 2 NAD+ + H2O (R08017, EC 1.-.-.-). Catalysed by N-ethylmaleimide reductase: CYFUS_001491, CYFUS_002103, CYFUS_005119, CYFUS_009024, CYFUS_009379.
- Trinitrotoluene <=> 2-Hydroxylamino-4,6-dinitrotoluene. Trinitrotoluene + 2 NADH + 2 H+ <=> 2-Hydroxylamino-4,6-dinitrotoluene + 2 NAD+ + H2O (R08042, EC 1.-.-.-). Catalysed by N-ethylmaleimide reductase: CYFUS_001491, CYFUS_002103, CYFUS_005119, CYFUS_009024, CYFUS_009379.
- Links (R)-(+)-Citronellal and Citronellate. (R)-(+)-Citronellal + NAD+ + H2O <=> Citronellate + NADH + H+ (R08087, EC 1.2.1.-). Catalysed by citronellol/citronellal dehydrogenase: CYFUS_002164.
- Citronellyl-CoA <=> Geranoyl-CoA. Citronellyl-CoA + Acceptor <=> Geranoyl-CoA + Reduced acceptor (R08089, EC 1.3.99.-). Catalysed by citronellyl-CoA dehydrogenase: CYFUS_006518.
- Links (S)-(-)-Citronellal and Citronellate. (S)-(-)-Citronellal + NAD+ + H2O <=> Citronellate + NADH + H+ (R08096, EC 1.2.1.-). Catalysed by citronellol/citronellal dehydrogenase: CYFUS_002164.
- 5-Fluoromuconolactone <=> 2-Maleylacetate. 5-Fluoromuconolactone + H2O <=> 2-Maleylacetate + Hydrofluoric acid (R08120, EC 3.1.1.45). Catalysed by carboxymethylenebutenolidase: CYFUS_005397, CYFUS_005698, CYFUS_006208, CYFUS_009439.
- 4-Fluoromuconolactone <=> 2-Maleylacetate. 4-Fluoromuconolactone + H2O <=> 2-Maleylacetate + Hydrofluoric acid (R08121, EC 3.1.1.45). Catalysed by carboxymethylenebutenolidase: CYFUS_005397, CYFUS_005698, CYFUS_006208, CYFUS_009439.
- L-Fucose <=> L-Fucono-1,5-lactone. L-Fucose + NAD+ <=> L-Fucono-1,5-lactone + NADH + H+ (R08926, EC 1.1.1.122). Catalysed by D-threo-aldose 1-dehydrogenase: CYFUS_003334, CYFUS_009769.
- 2,3,5-Trichlorodienelactone <=> 2,3,5-Trichloromaleylacetate. 2,3,5-Trichlorodienelactone + H2O <=> 2,3,5-Trichloromaleylacetate (R09136, EC 3.1.1.45). Catalysed by carboxymethylenebutenolidase: CYFUS_005397, CYFUS_005698, CYFUS_006208, CYFUS_009439.
- 3-Chloro-2-methyldienelactone <=> 3-Chloro-2-methylmaleylacetate. 3-Chloro-2-methyldienelactone + H2O <=> 3-Chloro-2-methylmaleylacetate (R09220, EC 3.1.1.45). Catalysed by carboxymethylenebutenolidase: CYFUS_005397, CYFUS_005698, CYFUS_006208, CYFUS_009439.
- 2-Chloro-5-methyl-cis-dienelactone <=> 2-Chloro-5-methylmaleylacetate. 2-Chloro-5-methyl-cis-dienelactone + H2O <=> 2-Chloro-5-methylmaleylacetate (R09222, EC 3.1.1.45). Catalysed by carboxymethylenebutenolidase: CYFUS_005397, CYFUS_005698, CYFUS_006208, CYFUS_009439.
- Links beta-Citronellol and (R)-(+)-Citronellal. beta-Citronellol + NAD+ <=> (R)-(+)-Citronellal + NADH + H+ (R10125, EC 1.1.1.-). Catalysed by citronellol/citronellal dehydrogenase: CYFUS_002164.
- Links (-)-Citronellol and (S)-(-)-Citronellal. (-)-Citronellol + NAD+ <=> (S)-(-)-Citronellal + NADH + H+ (R10126, EC 1.1.1.-). Catalysed by citronellol/citronellal dehydrogenase: CYFUS_002164.
- 3,24-Dioxocholest-4-en-26-oyl-CoA <=> 3-Oxochol-4-en-24-oyl-CoA. 3,24-Dioxocholest-4-en-26-oyl-CoA + CoA <=> 3-Oxochol-4-en-24-oyl-CoA + Propanoyl-CoA (R13467, EC 2.3.1.16). Catalysed by acetyl-CoA acyltransferase: CYFUS_006963, CYFUS_007161.
- 3,22-Dioxochol-4-en-24-oyl-CoA <=> 3-Oxopregnene-20-carboxyl-CoA. 3,22-Dioxochol-4-en-24-oyl-CoA + CoA <=> 3-Oxopregnene-20-carboxyl-CoA + Acetyl-CoA (R13471, EC 2.3.1.16). Catalysed by acetyl-CoA acyltransferase: CYFUS_006963, CYFUS_007161.
- 3-[(3aS,4S,5R,7aS)-5-Hydroxy-7a-methyl-1-oxooctahydro-1H-inden-4-yl]-3-oxopropanoyl-CoA <=> (3aS,4S,5R,7aS)-5-Hydroxy-7a-methyl-1-oxooctahydro-1H-indene-4-carboxyl-CoA + Acetyl-CoA. 3-[(3aS,4S,5R,7aS)-5-Hydroxy-7a-methyl-1-oxooctahydro-1H-inden-4-yl]-3-oxopropanoyl-CoA + CoA <=> (3aS,4S,5R,7aS)-5-Hydroxy-7a-methyl-1-oxooctahydro-1H-indene-4-carboxyl-CoA + Acetyl-CoA (R13479, EC 2.3.1.16). Catalysed by acetyl-CoA acyltransferase: CYFUS_006963, CYFUS_007161.
- 9-Carboxy-6-methyl-3,7-dioxononanoyl-CoA <=> 7-Carboxy-4-methyl-5-oxoheptanoyl-CoA. 9-Carboxy-6-methyl-3,7-dioxononanoyl-CoA + CoA <=> 7-Carboxy-4-methyl-5-oxoheptanoyl-CoA + Acetyl-CoA (R13483, EC 2.3.1.16). Catalysed by acetyl-CoA acyltransferase: CYFUS_006963, CYFUS_007161.

[Other genes on the map]
- CYFUS_006538: alpha-methylacyl-CoA racemase [K01796; EC 5.1.99.4]
- CYFUS_003344: (2Fe-2S) ferredoxin [K04755]
- CYFUS_006839: (2Fe-2S) ferredoxin [K04755]
- CYFUS_005317: Coenzyme F420-dependent N5,N10-methylene tetrahydromethanopterin reductase [K17228; EC 1.14.14.35]
- CYFUS_000071: glucose 1-dehydrogenase [K22969; EC 1.1.1.47]

[Modules complete in this genome]
- Pentose phosphate pathway (Pentose phosphate cycle) (M00004)
- Pentose phosphate pathway, oxidative phase, glucose-6P => ribulose-5P (M00006)
- Pentose phosphate pathway, non-oxidative phase, fructose-6P => ribose-5P (M00007)
- Assimilatory sulfate reduction, sulfate => H2S (M00176)
- Assimilatory nitrate reduction, nitrate => ammonia (M00531)
- CAM (Crassulacean acid metabolism), dark (M00168)

[Related pathways]
- Glycolysis / Gluconeogenesis; Citrate cycle (TCA cycle); Pentose phosphate pathway; Fructose and mannose metabolism; Ascorbate and aldarate metabolism; Purine metabolism; Glycine, serine and threonine metabolism; Lysine biosynthesis; Lysine degradation; Tyrosine metabolism; Phenylalanine metabolism; Chlorocyclohexane and chlorobenzene degradation; Benzoate degradation; Fluorobenzoate degradation; Phosphonate and phosphinate metabolism; Inositol phosphate metabolism; Pyruvate metabolism; Toluene degradation; Chloroalkane and chloroalkene degradation; Naphthalene degradation; Aminobenzoate degradation; Glyoxylate and dicarboxylate metabolism; Nitrotoluene degradation; Styrene degradation; Methane metabolism; Vitamin B6 metabolism; Nicotinate and nicotinamide metabolism; Limonene degradation; Pinene, camphor and geraniol degradation; Nitrogen metabolism; Sulfur metabolism; Caprolactam degradation; Steroid degradation
